Peptidoglycan biosynthesis in Rickettsia japonica (strain ATCC VR-1363 / YH)
Subsystem of Path2Models BMID000000141830, a genome-scale metabolic model of Rickettsia japonica (strain ATCC VR-1363 / YH). It holds 13 reactions and 16 genes.
The model assigns no subsystems; reactions are grouped by the KEGG pathway of their KEGG reaction, so a group may be only a fragment of its pathway. Arrows are two-way because the pipeline did not curate directions.

- H(+) + UDP-N-acetylmuramoyl-L-alanyl-D-glutamyl-6-carboxy-L-lysyl-D-alanyl-D-alanine + ADP + phosphate <-> UDP-N-acetylmuramoyl-L-alanyl-D-gamma-glutamyl-meso-2,6-diaminoheptanedioate(4-) + ATP + D-alanyl-D-alanine in the intracellular. UDP-N-acetylmuramoyl-L-alanyl-D-glutamyl-meso-2,6-diaminoheptanedioate:D-alanyl-D-alanine ligase(ADP-forming) (EC 6.3.2.10, 6.3.2.15), encoded by RJP_RS04980 [RJP_0717] or MetaCyc_GJUC_717_MONOMER.
- H(+) + D-alanyl-D-alanine + ADP + phosphate <-> 2 D-alanine zwitterion + ATP in the intracellular. D-alanine:D-alanine ligase (ADP-forming) (EC 6.3.2.4), encoded by RJP_RS01795 [RJP_0264] or MetaCyc_GJUC_264_MONOMER.
- H(+) + ADP + UDP-N-acetyl-alpha-D-muramoyl-L-alanyl-gamma-D-glutamyl-L-lysyl-D-alanyl-D-alanine + phosphate <-> ATP + D-alanyl-D-alanine + UDP-N-acetylmuramoyl-L-alanyl-D-gamma-glutamyl-L-lysine(3-) in the intracellular. UDP-N-acetylmuramoyl-L-alanyl-D-glutamyl-L-lysine:alanyl-D-alanine ligase (ADP-forming) (EC 6.3.2.10), encoded by RJP_RS04980 [RJP_0717].
- H(+) + UDP-N-acetylmuramoyl-L-alanyl-D-gamma-glutamyl-meso-2,6-diaminoheptanedioate(4-) + ADP + phosphate <-> ATP + meso-2,6-diaminopimelic acid dizwitterion + UDP-N-acetylmuramoyl-L-alanyl-D-glutamate(4-) in the intracellular. UDP-N-acetylmuramoyl-L-alanyl-D-glutamate:(L)-meso-2,6-diaminoheptanedioate gamma-ligase (ADP-forming) (EC 6.3.2.13), encoded by RJP_RS04975 [RJP_0716] or MetaCyc_GJUC_716_MONOMER.
- H(+) + ADP + phosphate + UDP-N-acetylmuramoyl-L-alanyl-D-glutamate(4-) <-> UDP-N-acetylmuramoyl-L-alaninate(3-) + ATP + D-glutamate in the intracellular. UDP-N-acetylmuramoyl-L-alanine:D-glutamate ligase(ADP-forming) (EC 6.3.2.9), encoded by MetaCyc_GJUC_262_MONOMER.
- H(+) + UDP-N-acetylmuramoyl-L-alaninate(3-) + ADP + phosphate <-> ATP + L-alanine zwitterion + UDP-N-acetyl-alpha-D-muramate in the intracellular. UDP-N-acetylmuramate:L-alanine ligase (ADP-forming) (EC 6.3.2.8), encoded by murC [RJP_0262] or MetaCyc_GJUC_262_MONOMER.
- H(+) + NADH(2-) + UDP-N-acetyl-3-O-(1-carboxylatovinyl)-alpha-D-glucosamine <-> UDP-N-acetyl-alpha-D-muramate + NAD(+) in the intracellular. UDP-N-acetylmuramate:NADP+ oxidoreductase (EC 1.1.1.158), encoded by murB [RJP_0263].
- H(+) + UDP-N-acetyl-3-O-(1-carboxylatovinyl)-alpha-D-glucosamine + NADPH <-> NADP(+) + UDP-N-acetyl-alpha-D-muramate in the intracellular. UDP-N-acetylmuramate:NADP+ oxidoreductase (EC 1.1.1.158), encoded by murB [RJP_0263] or MetaCyc_GJUC_263_MONOMER.
- H(+) + undecaprenyldiphosphonato-N-acetyl-(N-acetylglucosaminyl)muramoyl-L-alanyl-gamma-D-glutamyl-L-lysyl-D-alanyl-D-alanine + UDP <-> undecaprenyldiphosphonato-N-acetylmuramoyl-L-alanyl-D-gamma-glutamyl-L-lysyl-D-alanyl-D-alanine + UDP-N-acetyl-alpha-D-glucosamine(2-) in the intracellular. UDP-N-acetyl-D-glucosamine:N-acetyl-alpha-D-muramyl(oyl-L-Ala-gamma-D-Glu-L-Lys-D-Ala-D-Ala)-diphosphoundecaprenol 4-beta-N-acetylglucosaminlytransferase (EC 2.4.1.227), encoded by murG [RJP_0441].
- undecaprenyldiphosphonato-N-acetylmuramoyl-L-alanyl-D-gamma-glutamyl-L-lysyl-D-alanyl-D-alanine + UMP(2-) <-> UDP-N-acetyl-alpha-D-muramoyl-L-alanyl-gamma-D-glutamyl-L-lysyl-D-alanyl-D-alanine + ditrans,octacis-undecaprenyl phosphate in the intracellular. UDPMurAc(oyl-L-Ala-D-gamma-Glu-L-Lys-D-Ala-D-Ala):undecaprenyl-phosphate phospho-N-acetylmuramoyl-pentapeptide-transferase (EC 2.7.8.13), encoded by mraY [RJP_0718].
- UDP-N-acetylmuramoyl-L-alanyl-D-glutamyl-6-carboxy-L-lysyl-D-alanyl-D-alanine + ditrans,octacis-undecaprenyl phosphate <-> N-acetylmuramoyl-L-alanyl-D-glutamyl-meso-2,6-diaminopimelyl-D-alanyl-D-alanine-diphosphoundecaprenol + UMP(2-) in the intracellular. UDP-N-acetylmuramoyl-L-alanyl-gamma-D-glutamyl-meso-2,6-diaminopimeloyl-D-alanyl-D-alanine:undecaprenyl-phosphate phospho-N-acetylmuramoyl-pentapeptide-transferase (EC 2.7.8.13), encoded by mraY [RJP_0718] or MetaCyc_GJUC_718_MONOMER.
- H(+) + N-acetylmuramoyl-L-alanyl-D-glutamyl-meso-2,6-diaminopimelyl-D-alanyl-D-alanine-diphosphoundecaprenyl-N-acetylglucosamine + UDP <-> N-acetylmuramoyl-L-alanyl-D-glutamyl-meso-2,6-diaminopimelyl-D-alanyl-D-alanine-diphosphoundecaprenol + UDP-N-acetyl-alpha-D-glucosamine(2-) in the intracellular. UDP-N-acetyl-D-glucosamine:undecaprenyl-diphospho-N-acetylmuramoyl-L-alanyl-gamma-D-glutamyl-meso-2,6-diaminopimeloyl-D-alanyl-D-alanine 4-beta-N-acetylglucosaminlytransferase (EC 2.4.1.227), encoded by murG [RJP_0441] or MetaCyc_GJUC_441_MONOMER.
- UDP-N-acetyl-alpha-D-glucosamine(2-) + phosphoenolpyruvate <-> UDP-N-acetyl-3-O-(1-carboxylatovinyl)-alpha-D-glucosamine + phosphate in the intracellular. Phosphoenolpyruvate:UDP-N-acetyl-D-glucosamine 1-carboxyvinyl-transferase (EC 2.5.1.7), encoded by murA [RJP_0658] or MetaCyc_GJUC_658_MONOMER.